One subsystem of SRR9206388.asm1 (Gibbons-Lab/2021_microbiome_course_data), a genome-scale metabolic model of an organism or community that the file does not name: 8 reactions and 4 genes.
The model file names no subsystems; reactions are grouped by the subsystem or pathway that their identifiers have in BiGG, VMH, KEGG or MetaCyc, so a group may be only a fragment of its pathway.

reaction | equation | compartment | EC | gene rule | PMID
HMEDS | 2-C-methyl-D-erythritol 2,4-cyclodiphosphate + 2 Reduced ferredoxin → 2 Oxidized ferredoxin + H2O + Hmbpp c | cytosol | - | k141_516_31 | -
HMEDR | 2 H+ + Hmbpp c + NADH → H2O + Isopentenyl diphosphate + NAD+ | cytosol | - | k141_609_297 | -
DCPDPS | Farnesyl diphosphate + 7 Isopentenyl diphosphate → (E,E,E,E,E,E,E,Z,Z) Decaprenyl diphosphate + 7 Diphosphate | cytosol | - | - | -
UDPDPS2 | (E,E,E,E,E,E,E,Z,Z) Decaprenyl diphosphate + Isopentenyl diphosphate + H+ → Diphosphate + Undecaprenyl diphosphate | cytosol | - | k141_644_275 | -
Decaprenyl synthase | Farnesyl diphosphate + 7 Isopentenyl diphosphate → All trans Decaprenyl diphosphate + 7 Diphosphate | cytosol | 2.5.1.91 | k141_390_16 or k141_644_275 | -
Undecaprenyl-diphosphate synthase | All trans Decaprenyl diphosphate + Isopentenyl diphosphate + H+ → Diphosphate + Undecaprenyl diphosphate | cytosol | - | k141_644_275 | -
IPDPUDCT | Geranylgeranyl diphosphate + 7 Isopentenyl diphosphate + H+ → 7 Diphosphate + Undecaprenyl diphosphate | cytosol | - | k141_644_275 | -
2C-methyl-D-erythritol 2,4 cyclodiphosphate dehydratase | 2-C-methyl-D-erythritol 2,4-cyclodiphosphate + H+ → 1-hydroxy-2-methyl-2-(E)-butenyl 4-diphosphate + H2O | cytosol | - | k141_516_31 | -

Genes: k141_390_16, k141_644_275, k141_609_297, k141_516_31

Subsystem: Polyprenyl Metabolism